One subsystem of Path2Models BMID000000142296, a genome-scale metabolic model of Streptococcus suis SS12: 3 reactions and 3 genes.
The model assigns no subsystems; reactions are grouped by the KEGG pathway of their KEGG reaction, so a group may be only a fragment of its pathway. Arrows are two-way because the pipeline did not curate directions.

1. Acetyl-CoA:acetyl-CoA C-acetyltransferase, EC 2.3.1.16, 2.3.1.9
   CoA + acetoacetyl-CoA(4-) <=> 2 acetyl-CoA(4-)  (intracellular)
   Genes: SSU12_1588

2. acetaldehyde:NAD+ oxidoreductase (CoA-acetylating), EC 1.2.1.10
   H(+) + NADH(2-) + acetyl-CoA(4-) <=> CoA + acetaldehyde + NAD(+)  (intracellular)
   Genes: SSU12_0265

3. R03966, EC 5.3.2.-, 5.3.2.6
   (3E)-2-oxohex-3-enedioate <=> (3E)-2-oxohex-3-enedioate  (intracellular)
   Genes: SSU12_0785

Genes: SSU12_1588, SSU12_0785, SSU12_0265

Subsystem: Benzoate degradation